E. coli iJR904 (bioasp/meneco-pp): Methionine Metabolism
Organism: an organism or community that the file does not name
11 reactions.
The model file names no subsystems; reactions are grouped by the subsystem or pathway that their identifiers have in BiGG, VMH, KEGG or MetaCyc, so a group may be only a fragment of its pathway.

reaction | equation | compartment | EC | gene rule | PMID
AHCYSNS: S-adenosylhomocysteine nucleosidase | S-Adenosyl-L-homocysteine + H2O → S-Ribosyl-L-homocysteine + Adenine | cytosol | 3.2.2.9 | - | -
RHCCE: S-ribosylhomocysteine cleavage enzyme | S-Ribosyl-L-homocysteine → 4,5-dihydroxy-2,3-pentanedione + hcys-L | cytosol | 4.4.1.21 | - | -
DHPTDCs2: 4,5-dihydroxy-2,3-pentanedione cyclization (spontaneous) | 4,5-dihydroxy-2,3-pentanedione → (2R,4S)-2-methyl-2,4-dihydroxydihydrofuran-3-one | cytosol | - | - | -
MTHTHFSs: (2R,4S)-2-methyl-2,3,3,4-tetrahydroxytetrahydrofuran synthesis (spontaneous) | H2O + (2R,4S)-2-methyl-2,4-dihydroxydihydrofuran-3-one → (2R,4S)-2-methyl-2,3,3,4-tetrahydroxytetrahydrofuran | cytosol | - | - | -
METS: Methionine synthase | 5-Methyltetrahydrofolate + hcys-L → H+ + 5,6,7,8-Tetrahydrofolate + met-L | cytosol | 2.1.1.13 | - | -
METAT: Methionine adenosyltransferase | ATP C10H12N5O13P3 + H2O + met-L → Diphosphate + Phosphate + S-Adenosyl-L-methionine | cytosol | 2.5.1.6 | - | -
METOX1s: Methionine oxidation (spontaneous) | Hydrogen peroxide + met-L → metsox-S-L + H2O | cytosol | - | - | -
METSOXR1: L-methionine-S-oxide reductase | metsox-S-L + Reduced thioredoxin → H2O + Oxidized thioredoxin + met-L | cytosol | 1.8.4.13, 1.8.4.14 | - | -
METOX2s: Methionine oxidation 2 (spontaneous) | Hydrogen peroxide + met-L → metsox-R-L + H2O | cytosol | - | - | -
CYSTL: Cystathionine b-lyase | cyst-L + H2O → Pyruvate + hcys-L + Ammonium | cytosol | 4.4.1.8 | - | -
HSST: Homoserine O-succinyltransferase | hom-L + Succinyl-CoA → O-Succinyl-L-homoserine + CoA | cytosol | 2.3.1.46 | - | -